beta-Lactam resistance - Bibersteinia trehalosi USDA-ARS-USMARC-188
KEGG pathway btre01501
Organism: Bibersteinia trehalosi USDA-ARS-USMARC-188 (Prokaryotes > Bacteria > other Gammaproteobacteria > Bibersteinia)
Genes are placed on KEGG's reference pathway by orthology. The organism may not use every step.
Class: Human Diseases > Drug resistance: antimicrobial

Interactions and regulation (reference wiring, genes placed by orthology):
Key: -> activation, -| inhibition, => induced expression, =| repressed expression, --- binding, -+- dissociation, ..> indirect effect, -/- lost interaction, ... state change.
beta-Lactam antibiotics -| F542_4510 [mrcA]; F542_30 [mrdA]; F542_16590 [ftsI]; the complex of F542_10500 [acrB] + F542_10490 [acrA]
beta-Lactam antibiotics -> F542_15910 [ampG]; F542_7100 [oppA] group (F542_7100 [oppA], F542_7110 [oppB], F542_7120 [oppC], F542_7130 [oppF]) (indirect effect)
F542_7100 [oppA] group -> F542_13660 [nagZ] (indirect effect)
F542_15910 [ampG] -> F542_13660 [nagZ] (indirect effect)
F542_10480 [acrR] =| F542_10490 [acrA]; F542_10500 [acrB]

Genes:
F542_15910: AmpG-related permease [K08218]
F542_13660: Beta-hexosaminidase [K01207; EC 3.2.1.52]
F542_7100: Periplasmic oligopeptide-binding protein [K15580]
F542_7110: ABC-type oligopeptide transport system [K15581]
F542_7120: Binding-protein-dependent transport system inner membrane component [K15582]
F542_7130: ABC transporter, ATP-binding protein [K10823, K15583]
F542_10480: Transcriptional regulator acrR protein [K18136]
F542_10490: Membrane-fusion protein [K03585]
F542_10500: Acriflavine resistance protein [K18138]
F542_4510: Penicillin-binding protein 1A [K05366; EC 2.4.99.28, 3.4.16.4]
F542_30: Penicillin-binding protein 2 [K05515; EC 3.4.16.4]
F542_16590: Penicillin-binding protein 3 [K03587; EC 3.4.16.4]
